AGORA2 Salmonella enterica subsp enterica serovar Enteritidis str 607307 6: Pentose and glucuronate interconversions
Organism: Salmonella enterica subsp enterica serovar Enteritidis str 607307 6
16 reactions and 19 genes.

- D-ribulose 5-phosphate(2-) ⇌ D-Arabinose 5-phosphate in the cytosol. arabinose-5-phosphate isomerase (EC 5.3.1.13), encoded by SEEE3076_RS43975.
- D-Altronate → 2-Dehydro-3-deoxy-D-gluconate + H2O in the cytosol. altronate hydrolase (EC 4.2.1.7), encoded by SEEE3076_RS30515.
- 2-Dehydro-3-deoxy-D-gluconate + ATP → 2-Dehydro-3-deoxy-D-gluconate 6-phosphate + ADP + H+ in the cytosol. 2-dehydro-3-deoxygluconokinase (EC 2.7.1.178, 2.7.1.45), encoded by SEEE3076_RS33930.
- L-arabinose ⇌ L-Ribulose in the cytosol. L-arabinose isomerase (EC 5.3.1.4), encoded by SEEE3076_RS25795.
- D-glucuronate ⇌ D-Fructuronate in the cytosol. glucuronate isomerase (D-glucuronate) (EC 5.3.1.12), encoded by SEEE3076_RS44840.
- D-Mannonate + NAD+ ⇌ D-Fructuronate + H+ + NADH in the cytosol. Mannonate oxidoreductase (EC 1.1.1.57), encoded by SEEE3076_RS44845 or SEEE3076_RS35670 or SEEE3076_RS45105.
- D-Galacturonate ⇌ D-Tagaturonate in the cytosol. glucuronate isomerase (D-galacturonate) (EC 5.3.1.12), encoded by SEEE3076_RS44840.
- 3-keto-L-gulonate-6-phosphate + H+ → CO2 + L-Xylulose 5-phosphate in the cytosol. 3-keto-L-gulonate 6-phosphate decarboxylase (EC 4.1.1.85), encoded by SEEE3076_RS38505.
- L-Ribulose 5-phosphate ⇌ L-Xylulose 5-phosphate in the cytosol. L-ribulose-5-phosphate 3-epimerase (EC 5.1.3.22, 5.-.-.-), encoded by 891413.3.1773_38.peg or 891413.3.1929_38.peg or 891413.3.2331_38.peg or 891413.3.3058_37.peg.
- H+ + (R)-lactaldehyde + NADPH ⇌ (R)-propane-1,2-diol + NADP+ in the cytosol. Lacaldehyde reductase (R-propane-1,2-diol forming), NADPH (EC 1.1.1.21), encoded by SEEE3076_RS27750.
- D-Mannonate → 2-Dehydro-3-deoxy-D-gluconate + H2O in the cytosol. D-mannonate hydrolyase (EC 4.2.1.8), encoded by SEEE3076_RS44850.
- L-Ribulose 5-phosphate ⇌ D-xylulose 5-phosphate(2-) in the cytosol. L-ribulose-phosphate 4-epimerase (EC 5.1.3.4), encoded by SEEE3076_RS25800.
- ATP + L-xylulose ⇌ ADP + H+ + L-Xylulose 1-phosphate in the cytosol. Rhamnulokinase (EC 2.7.1.5), encoded by SEEE3076_RS32760.
- aldehydo-D-xylose ⇌ D-xylulose in the cytosol. xylose isomerase (EC 5.3.1.5), encoded by SEEE3076_RS34190.
- 3-dehydro-L-gulonate + NADP+ ⇌ (4R,5S)-4,5,6-trihydroxy-2,3-dioxohexanoate + H+ + NADPH in the cytosol. 3-Dehydro-L-gulonate:NAD+ 2-oxidoreductase (EC 1.1.1.130), encoded by SEEE3076_RS34225.
- (4R,5S)-4,5,6-trihydroxy-2,3-dioxohexanoate + H+ + NADH → 3-dehydro-L-gulonate + NAD+ in the cytosol. 2,3 dioxo-L-gulonate reductase (EC 1.1.1.-), encoded by SEEE3076_RS34225.